Vibrio cholerae O1 biovar eltor str. N16961 (ModelSEED/ProjectNotebooks): superpathway of chorismate metabolism
Organism: Vibrio cholerae O1 biovar El Tor str. N16961
3 reactions and 3 genes.
The model file names no subsystems; reactions are grouped by the subsystem or pathway that their identifiers have in BiGG, VMH, KEGG or MetaCyc, so a group may be only a fragment of its pathway.

1. ATP:2,3-dihydroxybenzoate adenylyltransferase (rxn01093), EC 2.7.7.58
   H+ + 2,3-Dihydroxybenzoate + ATP <-> (2,3-Dihydroxybenzoyl)adenylate + PPi  (cytosol)
   Genes: peg_762

2. 1,4-dihydroxy-2-naphthoate octaprenyltransferase (rxn08333), EC 2.5.1.74
   Farnesylfarnesylgeraniol + 1-4-Dihydroxy-2-naphthoate + H+ -> 2-Demethylmenaquinol 8 + CO2 + PPi  (cytosol)
   Genes: peg_2642

3. GTP 7,8-8,9-dihydrolase (rxn00299), EC 3.5.4.16
   H2O + GTP -> 7,8-Dihydroneopterin 3'-triphosphate + Formate + H+  (cytosol)
   Genes: peg_4044